One subsystem of AGORA2 Staphylococcus aureus subsp aureus H19, a genome-scale metabolic model of Staphylococcus aureus subsp aureus H19, version 2.01: 9 reactions and 14 genes.

- 2 Acetyl-CoA ⇌ Acetoacetyl-CoA + CoA in the cytosol. Acetyl Coenzyme A C-Acetyltransferase (EC 2.3.1.9), encoded by (SAUG_RS09485 or SAUG_RS11245 or SAUG_RS10115) or (SAUG_RS10115 or SAUG_RS11245).
- chorismate + L-glutamine → anthranilate + L-glutamate + H+ + Pyruvate in the cytosol. anthranilate synthase (EC 4.1.3.27), encoded by 585155.3.1554_1.peg or 585155.3.1555_2.peg.
- anthranilate + 5-Phospho-alpha-D-ribose 1-diphosphate → Diphosphate + N-(5-Phospho-D-ribosyl)anthranilate in the cytosol. anthranilate phosphoribosyltransferase (EC 2.4.2.18), encoded by 585155.3.1556_5.peg.
- N-(5-Phospho-D-ribosyl)anthranilate ⇌ 1-(2-Carboxyphenylamino)-1-deoxy-D-ribulose 5-phosphate in the cytosol. phosphoribosylanthranilate isomerase (EC 5.3.1.24), encoded by 585155.3.1558_6.peg.
- 1-(2-Carboxyphenylamino)-1-deoxy-D-ribulose 5-phosphate + H+ → C-(3-Indolyl)-glycerol 3-phosphate + CO2 + H2O in the cytosol. indole-3-glycerol-phosphate synthase (EC 4.1.1.48), encoded by 585155.3.1557_9.peg.
- C-(3-Indolyl)-glycerol 3-phosphate + L-serine → Glyceraldehyde 3-phosphate + H2O + L-tryptophan in the cytosol. tryptophan synthase (indoleglycerol phosphate) (EC 4.2.1.20), encoded by 585155.3.1559_11.peg or 585155.3.1560_10.peg.
- C-(3-Indolyl)-glycerol 3-phosphate ⇌ Glyceraldehyde 3-phosphate + Indole in the cytosol. (1S,2R)-1-C-(indol-3-yl)glycerol 3-phosphate (EC 4.2.1.20), encoded by SAUG_RS14950 and SAUG_RS14955.
- Indole + L-serine → H2O + L-tryptophan in the cytosol. tryptophan synthase (indole) (EC 4.2.1.122, 4.2.1.20), encoded by SAUG_RS14955 and SAUG_RS14950.
- chorismate + Ammonium → anthranilate + H2O + H+ + Pyruvate in the cytosol. anthranilate synthase 2 (EC 4.1.3.27), encoded by SAUG_RS14930 and SAUG_RS14925.

Subsystem: Tryptophan metabolism